One subsystem of ecModel_batch (Yeast-Species-GEMs, ec_yHMPu5000034710_Kluyveromyces_dobzhanskii_GEM), a genome-scale metabolic model of an organism that the file does not name: 18 reactions and 12 genes.

- acetaldehyde + H2O + NADP(+) → acetate + 2 H+ + NADPH in the cytoplasm. aldehyde dehydrogenase (acetaldehyde, NADP) (EC 1.2.1.4), encoded by ALD6 [YPL061W].
- acetaldehyde + H2O + NAD → acetate + 2 H+ + NADH in the mitochondrion. aldehyde dehydrogenase (acetylaldehyde, NAD) (EC 1.2.1.5), encoded by ALD4 [YOR374W].
- acetaldehyde + H2O + NADP(+) → acetate + 2 H+ + NADPH in the mitochondrion. aldehyde dehydrogenase (acetylaldehyde, NADP) (EC 1.2.1.5), encoded by ALD5 [A0A0A8L7U3_9SACH] or ALD4 [YOR374W].
- H2O + indol-3-ylacetaldehyde + NAD → 2 H+ + indole-3-acetate + NADH in the mitochondrion. aldehyde dehydrogenase (indole-3-acetaldehyde, NAD) (EC 1.2.1.5), encoded by ALD4 [YOR374W].
- H2O + indol-3-ylacetaldehyde + NADP(+) → 2 H+ + indole-3-acetate + NADPH in the cytoplasm. aldehyde dehydrogenase (indole-3-acetaldehyde, NADP) (EC 1.2.1.4), encoded by ALD6 [YPL061W].
- H2O + indol-3-ylacetaldehyde + NADP(+) → 2 H+ + indole-3-acetate + NADPH in the mitochondrion. aldehyde dehydrogenase (indole-3-acetaldehyde, NADP) (EC 1.2.1.5), encoded by ALD5 [A0A0A8L7U3_9SACH] or ALD4 [YOR374W].
- H2O + NAD + phenylacetaldehyde → 2 H+ + NADH + phenylacetic acid in the cytoplasm. aldehyde dehydrogenase (phenylacetaldehyde, NAD) (EC 1.2.1.3), encoded by ALD3 [YMR169C] or ALD2 [A0A0A8L6H4_9SACH].
- 4-aminobutanal + H2O + NAD → gamma-aminobutyrate + 2 H+ + NADH in the mitochondrion. Aminobutyraldehyde dehydrogenase (EC 1.2.1.5), encoded by ALD4 [YOR374W].
- H2O + N(1)-acetylspermine + oxygen → 3-aminopropanal + hydrogen peroxide + N(1)-acetylspermidine in the cytoplasm. poylamine oxidase (EC 1.5.3.17), encoded by FMS1 [A0A0A8L642_9SACH].
- 3-aminopropanal + H2O + NAD → beta-alanine + 2 H+ + NADH in the cytoplasm. aldehyde dehydrogenase (3-aminopropanal, NAD) (EC 1.2.1.3), encoded by HFD1 [A0A0A8LAI3_9SACH] or ALD3 [YMR169C] or ALD2 [A0A0A8L6H4_9SACH].
- (R)-pantoate + ATP + beta-alanine → (R)-pantothenate + AMP + diphosphate + H+ in the cytoplasm. pantothenate synthase (EC 6.3.2.1), encoded by PAN6 [YIL145C].
- H2O + N(1)-acetylspermidine + oxygen → 3-aminopropanal + hydrogen peroxide + N-acetylputrescine in the cytoplasm. polyamine oxidase (EC 1.5.3.17), encoded by FMS1 [A0A0A8L642_9SACH].
- putrescine + S-adenosylmethioninamine → 5'-S-methyl-5'-thioadenosine + H+ + spermidine in the cytoplasm. spermidine synthase (EC 2.5.1.16), encoded by SPE3 [A0A0A8L0P5_9SACH].
- S-adenosylmethioninamine + spermidine → 5'-S-methyl-5'-thioadenosine + H+ + spermine in the cytoplasm. spermine synthase (EC 2.5.1.22), encoded by SPE4 [A0A0A8L734_9SACH].
- H2O + oxygen + spermine → 3-aminopropanal + hydrogen peroxide + spermidine in the cytoplasm. poylamine oxidase (EC 1.5.3.17), encoded by FMS1 [A0A0A8L642_9SACH].
- acetaldehyde + H2O + NAD → acetate + H+ + NADH in the cytoplasm. acetaldehyde dehydrogenase (EC 1.2.1.3), encoded by HFD1 [A0A0A8LAI3_9SACH] or ALD2 [A0A0A8L6H4_9SACH] or ALD5 [A0A0A8L7U3_9SACH] or ALD4 [YOR374W].
- 2-oxoglutarate + gamma-aminobutyrate → L-glutamate + succinic semialdehyde in the cytoplasm. 4-aminobutyrate transaminase (EC 2.6.1.19), encoded by UGA1 [A0A0A8LDA0_9SACH].
- H+ + L-glutamate + 3.6075e-05 prot_A0A0A8L005 → CO2 + gamma-aminobutyrate in the cytoplasm. glutamate decarboxylase (No1), encoded by GAD1 [A0A0A8L005_9SACH].

Genes: UGA1, HFD1, ALD3, ALD2, ALD6, ALD4, ALD5, PAN6, FMS1, SPE3, SPE4, GAD1

Subsystem: beta-Alanine metabolism